One subsystem of gapseq_com (YunliEricHsieh/IMIC), a genome-scale metabolic model of an organism or community that the file does not name: 9 reactions and 17 genes.
The model file names no subsystems; reactions are grouped by the subsystem or pathway that their identifiers have in BiGG, VMH, KEGG or MetaCyc, so a group may be only a fragment of its pathway.

reaction | equation | compartment | EC | gene rule | PMID
ATP:cob(I)yrinic acid-a,c-diamide Cobeta-adenosyltransferase | ATP-c0 + Cob(I)yrinate diamide-c0 => Triphosphate-c0 + Adenosyl cobyrinate diamide-c0 | c 8 | - | HLX50_10085 | -
ATP:cob(I)yrinic acid-a,c-diamide Cobeta-adenosyltransferase | Triphosphate-c0 + Adenosyl cobyrinate diamide-c0 => ATP-c0 + Cob(I)yrinate diamide-c0 | c 8 | - | HLX50_09600 | -
ATP:cobinamide Cobeta-adenosyltransferase | ATP-c0 + Cobinamide-c0 => Adenosyl cobinamide-c0 + Triphosphate-c0 | c 8 | - | HLX50_16305 or HLX50_21220 | -
ATP:cobinamide Cobeta-adenosyltransferase | Adenosyl cobinamide-c0 + Triphosphate-c0 => ATP-c0 + Cobinamide-c0 | c 8 | - | HLX50_01035 or HLX50_03260 or HLX50_03455 or HLX50_14990 or HLX50_20295 or HLX50_22670 or HLX50_10105 | -
ATP:cob(I)alamin Co-beta-adenosyltransferase | Cbl-c0 + ATP-c0 => Calomide-c0 + Triphosphate-c0 | c 8 | - | HLX50_04290 | -
ATP:cob(I)alamin Co-beta-adenosyltransferase | Calomide-c0 + Triphosphate-c0 => Cbl-c0 + ATP-c0 | c 8 | - | HLX50_07235 | -
cob(I)alamin adenosyltransferase | Cbl-c0 + ATP-c0 + H2O-c0 => H+-c0 + PPi-c0 + Calomide-c0 + Phosphate-c0 | c 8 | - | HLX50_20470 | -
R05222 | PPi-c0 + Adenosylcobinamide-GDP-c0 => GTP-c0 + Adenosyl cobinamide phosphate-c0 | c 8 | - | HLX50_20215 | -
R05222 | GTP-c0 + Adenosyl cobinamide phosphate-c0 => PPi-c0 + Adenosylcobinamide-GDP-c0 | c 8 | - | HLX50_02435 or HLX50_07695 | -

Genes: HLX50_10085, HLX50_02435, HLX50_07695, HLX50_16305, HLX50_21220, HLX50_04290, HLX50_20470, HLX50_09600, HLX50_20215, HLX50_01035, HLX50_03260, HLX50_03455, HLX50_14990, HLX50_20295, HLX50_22670, HLX50_10105, HLX50_07235

Subsystem: adenosylcobinamide-GDP salvage from cobinamide I